Pathway: Biosynthesis of amino acids - Myxococcus landrumensis
KEGG pathway mlan01230
Organism: Myxococcus landrumensis (Prokaryotes > Bacteria > Myxococcota > Myxococcus)
Derived from the reference map by orthology, which does not show that the pathway is active here.
Only part of this genome's gene assignments is listed here.
Class: Pathway map

This map presents a modular architecture of the biosynthesis pathways of twenty amino acids, which may be viewed as consisting of the core part and its extensions. The core part is the KEGG module for conversion of three-carbon compounds from glyceraldehyde-3P to pyruvate, together with the pathways around serine and glycine. This KEGG module is the most conserved one in the KEGG MODULE database and is found in almost all the completely sequenced genomes. The extensions are the pathways containing the reaction modules RM001, RM033, RM032, and RM002 for biosynthesis of branched-chain amino acids (left) and basic amino acids (bottom), and the pathways for biosynthesis of histidine and aromatic amino acids (top right). It is interesting to note that the so-called essential amino acids that cannot be synthesized in human and other organisms generally appear in these extensions. Furthermore, the bottom extension of basic amino acids appears to be most divergent containing multiple pathways for lysine biosynthesis and multiple gene sets for arginine biosynthesis.

## Glycolysis, core module involving three-carbon compounds (module M00002, complete in this genome)
Step 1: Glycerone phosphate <=> D-Glyceraldehyde 3-phosphate. Reaction R01015.
Step 2: D-Glyceraldehyde 3-phosphate <=> 3-Phospho-D-glyceroyl phosphate. D-Glyceraldehyde 3-phosphate + Orthophosphate + NAD+ <=> 3-Phospho-D-glyceroyl phosphate + NADH + H+ (R01061, EC 1.2.1.12). Catalysed by glyceraldehyde 3-phosphate dehydrogenase (phosphorylating): gap (JY572_10255).
Step 3: 3-Phospho-D-glyceroyl phosphate <=> 3-Phospho-D-glycerate. Reaction R01512.
Step 4: 3-Phospho-D-glycerate <=> 2-Phospho-D-glycerate. 2-Phospho-D-glycerate <=> 3-Phospho-D-glycerate (R01518, EC 5.4.2.11). Catalysed by 2,3-bisphosphoglycerate-dependent phosphoglycerate mutase: JY572_36445.
Step 5: 2-Phospho-D-glycerate <=> Phosphoenolpyruvate. 2-Phospho-D-glycerate <=> Phosphoenolpyruvate + H2O (R00658, EC 4.2.1.11). Catalysed by enolase 1/2/3: eno (JY572_01720).
Step 6: Phosphoenolpyruvate => Pyruvate. ATP + Pyruvate <=> ADP + Phosphoenolpyruvate (R00200, EC 2.7.1.40). Catalysed by pyruvate kinase: pyk (JY572_04495), pyk (JY572_32695).

## Serine biosynthesis, glycerate-3P => serine (module M00020, complete in this genome)
Step 1: 3-Phospho-D-glycerate <=> 3-Phosphonooxypyruvate. 3-Phospho-D-glycerate + NAD+ <=> 3-Phosphonooxypyruvate + NADH + H+ (R01513, EC 1.1.1.95). Catalysed by D-3-phosphoglycerate dehydrogenase / 2-oxoglutarate reductase: serA (JY572_32410).
Step 2: 3-Phosphonooxypyruvate <=> O-Phospho-L-serine. O-Phospho-L-serine + 2-Oxoglutarate <=> 3-Phosphonooxypyruvate + L-Glutamate (R04173, EC 2.6.1.52). Catalysed by phosphoserine aminotransferase: serC (JY572_40080).
Step 3: O-Phospho-L-serine => L-Serine. O-Phospho-L-serine + H2O <=> L-Serine + Orthophosphate (R00582, EC 3.1.3.3). Catalysed by phosphoserine phosphatase: serB (JY572_20875).

## Citrate cycle, first carbon oxidation, oxaloacetate => 2-oxoglutarate (module M00010, complete in this genome)
Step 1: Oxaloacetate + Acetyl-CoA => Citrate. Reaction R00351.
Step 2: Citrate => Isocitrate. Citrate <=> cis-Aconitate + H2O (R01325, EC 4.2.1.3). Catalysed by aconitate hydratase A / 2-methylisocitrate dehydratase: acnA (JY572_19445). Then: Isocitrate <=> cis-Aconitate + H2O (R01900, EC 4.2.1.3). Catalysed by aconitate hydratase A / 2-methylisocitrate dehydratase: acnA. Alternatively: Citrate <=> Isocitrate (R01324, EC 4.2.1.3). Catalysed by aconitate hydratase A / 2-methylisocitrate dehydratase: acnA.
Step 3: Isocitrate => 2-Oxoglutarate. Isocitrate + NADP+ <=> Oxalosuccinate + NADPH + H+ (R01899, EC 1.1.1.42). Catalysed by isocitrate dehydrogenase: icd (JY572_04615). Then: Oxalosuccinate <=> 2-Oxoglutarate + CO2 (R00268, EC 1.1.1.42). Catalysed by isocitrate dehydrogenase: icd. Alternatively: Isocitrate + NADP+ <=> 2-Oxoglutarate + CO2 + NADPH + H+ (R00267, EC 1.1.1.42). Catalysed by isocitrate dehydrogenase: icd. Alternatively: Isocitrate + NAD+ <=> 2-Oxoglutarate + CO2 + NADH + H+ (R00709, EC 1.1.1.41). Catalysed by isocitrate dehydrogenase (NAD+): JY572_32505.

## Lysine biosynthesis, mediated by LysW, 2-aminoadipate => lysine (module M00031, partly present)
Step 1: L-2-Aminoadipate => LysW-gamma-L-alpha-aminoadipate. L-2-Aminoadipate + alpha-Aminoadipate carrier protein LysW + ATP <=> LysW-gamma-L-alpha-aminoadipate + ADP + Orthophosphate (R09775, EC 6.3.2.43). Catalysed by [lysine-biosynthesis-protein LysW]---L-2-aminoadipate ligase: JY572_19520.
Step 2: LysW-gamma-L-alpha-aminoadipate => LysW-gamma-L-alpha-aminoadipyl 6-phosphate. LysW-gamma-L-alpha-aminoadipate + ATP <=> LysW-gamma-L-alpha-aminoadipyl 6-phosphate + ADP (R09776, EC 2.7.2.17). Catalysed by [amino group carrier protein]-L-2-aminoadipate/L-glutamate 6-kinase: JY572_19540.
Step 3: LysW-gamma-L-alpha-aminoadipyl 6-phosphate => LysW-gamma-L-alpha-aminoadipate 6-semialdehyde. LysW-gamma-L-alpha-aminoadipyl 6-phosphate + NADPH + H+ <=> LysW-gamma-L-alpha-aminoadipate 6-semialdehyde + NADP+ + Orthophosphate (R09777, EC 1.2.1.103). Catalysed by [amino group carrier protein]-6-phospho-L-2-aminoadipate/5-phospho-L-glutamate reductase: argC (JY572_19525), argC (JY572_39290).
Step 4: LysW-gamma-L-alpha-aminoadipate 6-semialdehyde => LysW-gamma-L-lysine. Reaction R09778.
Step 5: LysW-gamma-L-lysine => L-Lysine. LysW-gamma-L-lysine + H2O <=> L-Lysine + alpha-Aminoadipate carrier protein LysW (R09779, EC 3.5.1.130). Catalysed by [amino group carrier protein]-lysine/ornithine hydrolase: JY572_19545.

## Threonine biosynthesis, aspartate => homoserine => threonine (module M00018, partly present)
Step 1: L-Aspartate => 4-Phospho-L-aspartate. ATP + L-Aspartate <=> ADP + 4-Phospho-L-aspartate (R00480, EC 2.7.2.4). Catalysed by bifunctional aspartokinase / homoserine dehydrogenase 1: thrA (JY572_13245), thrA (JY572_21395).
Step 2: 4-Phospho-L-aspartate => L-Aspartate 4-semialdehyde. Reaction R02291.
Step 3: L-Aspartate 4-semialdehyde => L-Homoserine. L-Homoserine + NAD+ <=> L-Aspartate 4-semialdehyde + NADH + H+ (R01773, EC 1.1.1.3). Catalysed by bifunctional aspartokinase / homoserine dehydrogenase 1: thrA. Alternatively: L-Homoserine + NADP+ <=> L-Aspartate 4-semialdehyde + NADPH + H+ (R01775, EC 1.1.1.3). Catalysed by bifunctional aspartokinase / homoserine dehydrogenase 1: thrA.
Step 4: L-Homoserine => O-Phospho-L-homoserine. Reaction R01771.
Step 5: O-Phospho-L-homoserine => L-Threonine. O-Phospho-L-homoserine + H2O <=> L-Threonine + Orthophosphate (R01466, EC 4.2.3.1). Catalysed by threonine synthase: thrC (JY572_04125).

## Ornithine biosynthesis, mediated by LysW, glutamate => ornithine (module M00763, partly present)
Step 1: L-Glutamate => LysW-L-glutamate. Reaction R10929.
Step 2: LysW-L-glutamate => LysW-L-glutamyl 5-phosphate. LysW-L-glutamate + ATP <=> LysW-L-glutamyl 5-phosphate + ADP (R10930, EC 2.7.2.19). Catalysed by [amino group carrier protein]-L-2-aminoadipate/L-glutamate 6-kinase: JY572_19540.
Step 3: LysW-L-glutamyl 5-phosphate => LysW-L-glutamate 5-semialdehyde. LysW-L-glutamyl 5-phosphate + NADPH + H+ <=> LysW-L-glutamate 5-semialdehyde + NADP+ + Orthophosphate (R10931, EC 1.2.1.106). Catalysed by [amino group carrier protein]-6-phospho-L-2-aminoadipate/5-phospho-L-glutamate reductase: argC.
Step 4: LysW-L-glutamate 5-semialdehyde => LysW-L-ornithine. Reaction R10932.
Step 5: LysW-L-ornithine => L-Ornithine. LysW-L-ornithine + H2O <=> L-Ornithine + alpha-Aminoadipate carrier protein LysW (R10933, EC 3.5.1.132). Catalysed by [amino group carrier protein]-lysine/ornithine hydrolase: JY572_19545.

## Arginine biosynthesis, ornithine => arginine (module M00844, partly present)
Step 1: Carbamoyl phosphate + L-Ornithine => L-Citrulline. Reaction R01398.
Step 2: L-Citrulline + L-Aspartate => N-(L-Arginino)succinate. ATP + L-Citrulline + L-Aspartate <=> AMP + Diphosphate + N-(L-Arginino)succinate (R01954, EC 6.3.4.5). Catalysed by argininosuccinate synthase: argG (JY572_39300).
Step 3: N-(L-Arginino)succinate => L-Arginine + Fumarate. N-(L-Arginino)succinate <=> Fumarate + L-Arginine (R01086, EC 4.3.2.1). Catalysed by argininosuccinate lyase: argH (JY572_39305).

## Further reactions
* Pyruvate => (S)-2-Acetolactate. (S)-2-Acetolactate + CO2 <=> 2 Pyruvate (R00226, EC 2.2.1.6). Catalysed by acetolactate synthase I/II/III large subunit: JY572_10040.
* 2-Oxobutanoate => (S)-2-Aceto-2-hydroxybutanoate. Pyruvate + 2-Oxobutanoate <=> (S)-2-Aceto-2-hydroxybutanoate + CO2 (R08648, EC 2.2.1.6). Catalysed by acetolactate synthase I/II/III large subunit: JY572_10040.
* meso-2,6-Diaminoheptanedioate => L-Lysine. meso-2,6-Diaminoheptanedioate <=> L-Lysine + CO2 (R00451, EC 4.1.1.20). Catalysed by diaminopimelate decarboxylase: JY572_00255, lysA (JY572_34255).
* 2,3,4,5-Tetrahydrodipicolinate => N-Succinyl-2-L-amino-6-oxoheptanedioate. Succinyl-CoA + 2,3,4,5-Tetrahydrodipicolinate + H2O <=> CoA + N-Succinyl-2-L-amino-6-oxoheptanedioate (R04365, EC 2.3.1.117). Catalysed by 2,3,4,5-tetrahydropyridine-2,6-dicarboxylate N-succinyltransferase: JY572_30375.
* L-Homocysteine => L-Methionine. 5-Methyltetrahydrofolate + L-Homocysteine <=> Tetrahydrofolate + L-Methionine (R00946, EC 2.1.1.13). Catalysed by 5-methyltetrahydrofolate--homocysteine methyltransferase: metH (JY572_15415).
* N-Acetyl-L-glutamate => N-Acetyl-L-glutamate 5-phosphate. ATP + N-Acetyl-L-glutamate <=> ADP + N-Acetyl-L-glutamate 5-phosphate (R02649, EC 2.7.2.8). Catalysed by acetylglutamate kinase: argB (JY572_39315).
* Phosphoenolpyruvate + D-Erythrose 4-phosphate => 2-Dehydro-3-deoxy-D-arabino-heptonate 7-phosphate. Phosphoenolpyruvate + D-Erythrose 4-phosphate + H2O <=> 2-Dehydro-3-deoxy-D-arabino-heptonate 7-phosphate + Orthophosphate (R01826, EC 2.5.1.54). Catalysed by 3-deoxy-7-phosphoheptulonate synthase: JY572_05175.
* 5-O-(1-Carboxyvinyl)-3-phosphoshikimate => Chorismate. 5-O-(1-Carboxyvinyl)-3-phosphoshikimate <=> Chorismate + Orthophosphate (R01714, EC 4.2.3.5). Catalysed by chorismate synthase: aroC (JY572_04530).
* D-Erythrose 4-phosphate + D-Fructose 6-phosphate <=> Sedoheptulose 7-phosphate + D-Glyceraldehyde 3-phosphate. Sedoheptulose 7-phosphate + D-Glyceraldehyde 3-phosphate <=> D-Erythrose 4-phosphate + D-Fructose 6-phosphate (R08575, EC 2.2.1.2). Catalysed by transaldolase: tal (JY572_32975), fsa (JY572_34290).
* D-Ribulose 5-phosphate <=> D-Ribose 5-phosphate. D-Ribose 5-phosphate <=> D-Ribulose 5-phosphate (R01056, EC 5.3.1.6). Catalysed by ribose 5-phosphate isomerase A: rpiA (JY572_36650); ribose 5-phosphate isomerase B: rpiB (JY572_00500).
* D-Fructose 6-phosphate <=> D-Fructose 1,6-bisphosphate. ATP + D-Fructose 6-phosphate <=> ADP + D-Fructose 1,6-bisphosphate (R00756, EC 2.7.1.11). Catalysed by ATP-dependent phosphofructokinase / diphosphate-dependent phosphofructokinase: JY572_07090.
* L-Glutamate => L-Glutamyl 5-phosphate. ATP + L-Glutamate <=> ADP + L-Glutamyl 5-phosphate (R00239, EC 2.7.2.11). Catalysed by glutamate 5-kinase: proB (JY572_19475).
* Prephenate => Phenylpyruvate. Prephenate <=> Phenylpyruvate + H2O + CO2 (R01373, EC 4.2.1.51). Catalysed by prephenate dehydratase: pheA (JY572_03100).
* L-Arogenate => L-Phenylalanine. L-Arogenate <=> L-Phenylalanine + H2O + CO2 (R00691, EC 4.2.1.51). Catalysed by prephenate dehydratase: pheA.
* L-Serine => O-Acetyl-L-serine. L-Serine + Acetyl-CoA <=> O-Acetyl-L-serine + CoA (R00586, EC 2.3.1.30). Catalysed by serine O-acetyltransferase: JY572_17925, JY572_26950, JY572_35040.
* D-Ribose 5-phosphate => 5-Phospho-alpha-D-ribose 1-diphosphate. ATP + D-Ribose 5-phosphate <=> AMP + 5-Phospho-alpha-D-ribose 1-diphosphate (R01049, EC 2.7.6.1). Catalysed by ribose-phosphate pyrophosphokinase: JY572_28605, JY572_39465.
* N-(5'-Phospho-D-1'-ribulosylformimino)-5-amino-1-(5''-phospho-D-ribosyl)-4-imidazolecarboxamide => D-erythro-1-(Imidazol-4-yl)glycerol 3-phosphate. N-(5'-Phospho-D-1'-ribulosylformimino)-5-amino-1-(5''-phospho-D-ribosyl)-4-imidazolecarboxamide + L-Glutamine <=> D-erythro-1-(Imidazol-4-yl)glycerol 3-phosphate + 1-(5'-Phosphoribosyl)-5-amino-4-imidazolecarboxamide + L-Glutamate (R04558, EC 4.3.2.10). Catalysed by imidazole glycerol-phosphate synthase subunit HisF: hisF (JY572_07995); imidazole glycerol-phosphate synthase subunit HisH: hisH (JY572_08010).
* L-Histidinol phosphate => L-Histidinol. L-Histidinol phosphate + H2O <=> L-Histidinol + Orthophosphate (R03013, EC 3.1.3.15). Catalysed by histidinol-phosphatase: hisN (JY572_07990).
* L-Aspartate => L-Alanine. L-Aspartate <=> L-Alanine + CO2 (R00397, EC 4.1.1.12). Catalysed by aspartate 4-decarboxylase: aspD (JY572_05255).
* L-Glutamine => L-Glutamate. 2 L-Glutamate + NADP+ <=> L-Glutamine + 2-Oxoglutarate + NADPH + H+ (R00114, EC 1.4.1.13). Catalysed by glutamate synthase (NADPH) large chain: gltB (JY572_06745).
* L-Threonine <=> Glycine. L-Threonine <=> Glycine + Acetaldehyde (R00751, EC 4.1.2.48). Catalysed by threonine aldolase: ltaE (JY572_19095).
* L-Histidinol => L-Histidine. L-Histidinol + 2 NAD+ + H2O <=> L-Histidine + 2 NADH + 2 H+ (R01158, EC 1.1.1.23). Catalysed by histidinol dehydrogenase: hisD (JY572_08020).

## Modules complete in this genome
* Serine biosynthesis, glycerate-3P => serine (M00020)
* Cysteine biosynthesis, serine => cysteine (M00021)
* Histidine biosynthesis, PRPP => histidine (M00026)
* Citrate cycle, first carbon oxidation, oxaloacetate => 2-oxoglutarate (M00010)
* Glycolysis, core module involving three-carbon compounds (M00002)
* PRPP biosynthesis, ribose-5P => PRPP (M00005)
* Pentose phosphate pathway, non-oxidative phase, fructose-6P => ribose-5P (M00007)
* Lysine biosynthesis, succinyl-DAP pathway, aspartate => lysine (M00016)
